One subsystem of Lactobacillus plantarum CMPG5300 (Tjmoutinho/Lactobacillus), a genome-scale metabolic model of Lactiplantibacillus plantarum CMPG5300: 3 reactions and 3 genes.
The model file names no subsystems; reactions are grouped by the subsystem or pathway that their identifiers have in BiGG, VMH, KEGG or MetaCyc, so a group may be only a fragment of its pathway.

- L-Glutamate <-> D-Glutamate in the cytosol. glutamate racemase (EC 5.1.1.3), encoded by 1304889_._3_._peg_._1980 or 1304889_._3_._peg_._1902.
- ATP + D-Glutamate + UDP-N-acetylmuramoyl-L-alanine -> ADP + Phosphate + H+ + UDP-N-acetylmuramoyl-L-alanyl-D-glutamate in the cytosol. UDP-N-acetylmuramoyl-L-alanine:D-glutamate ligase(ADP-forming) (EC 6.3.2.9), encoded by 1304889_._3_._peg_._1917.
- ATP + L-Alanine + UDP-MurNAc -> ADP + Phosphate + H+ + UDP-N-acetylmuramoyl-L-alanine in the cytosol. UDP-N-acetylmuramate:L-alanine ligase (ADP-forming) (EC 6.3.2.8), no gene assigned.

Genes: 1304889_._3_._peg_._1917, 1304889_._3_._peg_._1980, 1304889_._3_._peg_._1902

Subsystem: D-Glutamine and D-glutamate metabolism